all_models_refined (auz107/DS_Lab): Propanoate metabolism
Organism: Clostridium beijerinckii
4 reactions and 6 genes.

1. 2 HydroxybutyrateNAD oxidoreductase (2HBO), EC 1.1.1.27
   2hb + nad ⇌ 2obut + h + nadh  (cytosol)
   Genes: Cbei_2789 or Cbei_4903

2. 2-Oxobutanoate formate lyase (OBTFL), EC 2.3.1, 2.3.1.54
   2obut + coa → for + ppcoa  (cytosol)
   Genes: Cbei_1011 or Cbei_4061

3. Phosphate acetyltransferase (PTA2), EC 2.3.1.222, 2.3.1.8
   pi + ppcoa → coa + ppap  (cytosol)
   Genes: Cbei_1164

4. PPAK
   atp + ppa ⇌ adp + ppap  (cytosol)
   Genes: Cbei_1165

Genes: Cbei_2789, Cbei_4903, Cbei_1011, Cbei_4061, Cbei_1165, Cbei_1164